Pyrimidine metabolism in Paenibacillus odorifer
Subsystem of KBase model GCF_000758725.1, a genome-scale metabolic model of Paenibacillus odorifer. It holds 66 reactions and 58 genes.
The model file names no subsystems; reactions are grouped by the subsystem or pathway that their identifiers have in BiGG, VMH, KEGG or MetaCyc, so a group may be only a fragment of its pathway.

1. ATP:CMP phosphotransferase (rxn00364_c0), EC 2.7.4.14, 2.7.4.25
   ATP + CMP + H+ <-> ADP + CDP  (cytosol)
   Genes: cmk [PODO_RS20195]

2. 2'-Deoxycytidine diphosphate:oxidized-thioredoxin 2'-oxidoreductase (rxn06076_c0), EC 1.17.4.1
   CDP + trdrd -> H2O + dCDP + trdox  (cytosol)
   Genes: PODO_RS02315 or (nrdI [PODO_RS06595] and nrdF [PODO_RS06585] and nrdE [PODO_RS06590]) or PODO_RS02320

3. ATP:dCDP phosphotransferase (rxn01673_c0), EC 2.7.4.6
   ATP + dCDP <-> ADP + dCTP  (cytosol)
   Genes: ndk [PODO_RS20095]

4. dCTP:cytidine 5'-phosphotransferase (rxn01705_c0), EC 2.7.1.48
   dCTP + Cytidine <-> CMP + H+ + dCDP  (cytosol)
   Genes: udk [PODO_RS01270]

5. ATP:dCMP phosphotransferase (rxn01219_c0), EC 2.7.4.14, 2.7.4.25
   ATP + H+ + dCMP <-> ADP + dCDP  (cytosol)
   Genes: cmk [PODO_RS20195]

6. dCTP:uridine 5'-phosphotransferase (rxn01674_c0), EC 2.7.1.48
   Uridine + dCTP <-> H+ + UMP + dCDP  (cytosol)
   Genes: udk [PODO_RS01270]

7. dATP:uridine 5'-phosphotransferase (rxn01129_c0), EC 2.7.1.48
   dATP + Uridine <-> H+ + UMP + dADP  (cytosol)
   Genes: udk [PODO_RS01270]

8. dTTP:uridine 5'-phosphotransferase (rxn01516_c0), EC 2.7.1.48
   Uridine + TTP <-> H+ + UMP + dTDP  (cytosol)
   Genes: udk [PODO_RS01270]

9. Uridine 5'-monophosphate phosphohydrolase (rxn00708_c0), EC 3.1.3.5
   H2O + UMP -> Phosphate + Uridine  (cytosol)
   Genes: PODO_RS02300 and PODO_RS21805

10. UTP:uridine 5'-phosphotransferase (rxn00712_c0), EC 2.7.1.48
   UTP + Uridine <-> UDP + H+ + UMP  (cytosol)
   Genes: udk [PODO_RS01270]

11. dGTP:uridine 5'-phosphotransferase (rxn01370_c0), EC 2.7.1.48
   dGTP + Uridine <-> H+ + UMP + dGDP  (cytosol)
   Genes: udk [PODO_RS01270]

12. GTP:uridine 5'-phosphotransferase (rxn00713_c0), EC 2.7.1.48
   GTP + Uridine <-> GDP + H+ + UMP  (cytosol)
   Genes: udk [PODO_RS01270] or PODO_RS11555

13. ATP:uridine 5'-phosphotransferase (rxn00709_c0), EC 2.7.1.48
   ATP + Uridine <-> ADP + H+ + UMP  (cytosol)
   Genes: udk [PODO_RS01270] or PODO_RS11555

14. dUTP:uridine 5'-phosphotransferase (rxn01679_c0), EC 2.7.1.48
   Uridine + dUTP <-> H+ + UMP + dUDP  (cytosol)
   Genes: udk [PODO_RS01270]

15. ITP:uridine 5'-phosphotransferase (rxn00715_c0), EC 2.7.1.48
   ITP + Uridine <-> H+ + IDP + UMP  (cytosol)
   Genes: udk [PODO_RS01270] or PODO_RS11555

16. ITP:cytidine 5'-phosphotransferase (rxn00707_c0), EC 2.7.1.48
   ITP + Cytidine <-> CMP + H+ + IDP  (cytosol)
   Genes: cmk [PODO_RS20195]

17. dUTP:cytidine 5'-phosphotransferase (rxn01706_c0), EC 2.7.1.48
   dUTP + Cytidine <-> CMP + H+ + dUDP  (cytosol)
   Genes: udk [PODO_RS01270]

18. ATP:dUDP phosphotransferase (rxn01678_c0), EC 2.7.4.6
   ATP + dUDP <-> ADP + dUTP  (cytosol)
   Genes: ndk [PODO_RS20095]

19. dUTP nucleotidohydrolase (rxn01519_c0), EC 3.6.1.19, 3.6.1.23
   H2O + dUTP -> PPi + 2 H+ + dUMP  (cytosol)
   Genes: dut [PODO_RS17745]

20. ATP:deoxyuridine 5'-phosphotransferase (rxn01518_c0), EC 2.7.1.21
   ATP + Deoxyuridine <-> ADP + H+ + dUMP  (cytosol)
   Genes: PODO_RS20735

21. 2'-Deoxyuridine 5'-monophosphate phosphohydrolase (rxn01521_c0), EC 3.1.3.5
   H2O + dUMP -> Phosphate + Deoxyuridine  (cytosol)
   Genes: PODO_RS02300 and PODO_RS21805

22. deoxyuridine:orthophosphate 2-deoxy-D-ribosyltransferase (rxn01799_c0), EC 2.4.2.1, 2.4.2.23, 2.4.2.3
   Phosphate + Deoxyuridine <-> Uracil + deoxyribose-1-phosphate  (cytosol)
   Genes: (deoD [PODO_RS15155] and PODO_RS23290 and deoD [PODO_RS26410] and PODO_RS20645) or PODO_RS20640

23. uracil hydro-lyase (adding D-ribose 5-phosphate;pseudouridine-5'-phosphate-forming) (rxn00776_c0), EC 3.2.-.-, 4.2.1.70
   Uracil + ribose-5-phosphate -> H2O + Pseudouridine 5'-phosphate  (cytosol)
   Genes: (truB [PODO_RS17775] and truA [PODO_RS26870]) or (PODO_RS08090 and PODO_RS20325 and PODO_RS22540 and PODO_RS23905 and PODO_RS06050 and PODO_RS10125)

24. UMP:diphosphate phospho-alpha-D-ribosyltransferase (rxn00711_c0), EC 2.4.2.9
   Uracil + PRPP -> PPi + H+ + UMP  (cytosol)
   Genes: pyrR [PODO_RS22530] and upp [PODO_RS27990]

25. Uridine:phosphate alpha-D-ribosyltransferase (rxn01366_c0), EC 2.4.2.2, 2.4.2.3
   Phosphate + Uridine <-> Uracil + Ribose 1-phosphate  (cytosol)
   Genes: PODO_RS20640

26. 5,6-Dihydrouracil:NADP+ oxidoreductase (rxn00720_c0), EC 1.3.1.2
   NADP + Hydrouracil <-> NADPH + H+ + Uracil  (cytosol)
   Genes: preA [PODO_RS28390]

27. Cytidine:orthophosphate alpha-D-ribosyltransferase (rxn01648_c0), EC 2.4.2.2
   Phosphate + Cytidine <-> Cytosine + Ribose 1-phosphate  (cytosol)
   Genes: PODO_RS20640

28. Cytosine aminohydrolase (rxn00717_c0), EC 3.5.4.1
   H2O + H+ + Cytosine -> NH3 + Uracil  (cytosol)
   Genes: PODO_RS29110

29. 5,10-Methylenetetrahydrofolate:dUMP C-methyltransferase (rxn01520_c0), EC 2.1.1.45
   5-10-Methylenetetrahydrofolate + dUMP -> dTMP + Dihydrofolate  (cytosol)
   Genes: PODO_RS16385

30. Thymidylate 5'-phosphohydrolase (rxn01145_c0), EC 3.1.3.35, 3.1.3.5
   H2O + dTMP -> Phosphate + Thymidine  (cytosol)
   Genes: PODO_RS21805 and PODO_RS02300

31. ATP:thymidine 5'-phosphotransferase (rxn01143_c0), EC 2.7.1.21
   ATP + Thymidine <-> ADP + H+ + dTMP  (cytosol)
   Genes: PODO_RS20735

32. ATP:dTMP phosphotransferase (rxn01513_c0), EC 2.7.4.12, 2.7.4.13, 2.7.4.9
   ATP + H+ + dTMP <-> ADP + dTDP  (cytosol)
   Genes: tmk [PODO_RS00135]

33. dTTP:cytidine 5'-phosphotransferase (rxn01515_c0), EC 2.7.1.48
   TTP + Cytidine <-> CMP + H+ + dTDP  (cytosol)
   Genes: udk [PODO_RS01270]

34. ATP:dTDP phosphotransferase (rxn01512_c0), EC 2.7.4.6
   ATP + dTDP <-> ADP + TTP  (cytosol)
   Genes: ndk [PODO_RS20095]

35. dGTP:cytidine 5'-phosphotransferase (rxn01510_c0), EC 2.7.1.48
   dGTP + Cytidine <-> CMP + H+ + dGDP  (cytosol)
   Genes: udk [PODO_RS01270]

36. Cytidine aminohydrolase (rxn01368_c0), EC 3.5.4.5
   H2O + H+ + Cytidine <-> NH3 + Uridine  (cytosol)
   Genes: PODO_RS22415 and PODO_RS10485 and PODO_RS22905

37. dATP:cytidine 5'-phosphotransferase (rxn01128_c0), EC 2.7.1.48
   dATP + Cytidine <-> CMP + H+ + dADP  (cytosol)
   Genes: udk [PODO_RS01270]

38. NADPH:oxidized-thioredoxin oxidoreductase (rxn05289_c0), EC 1.6.4.5, 1.8.1.9
   NADPH + H+ + trdox <-> NADP + trdrd  (cytosol)
   Genes: PODO_RS15260 and PODO_RS02835 and PODO_RS16715 and trxB [PODO_RS00820] and PODO_RS20545 and PODO_RS24970 and PODO_RS13575 and trxB [PODO_RS26145] and PODO_RS14315

39. 2'-Deoxyuridine 5'-triphosphate:oxydized-thioredoxin 2'-oxidoreductase (rxn05235_c0), EC 1.17.4.2
   CTP + trdrd -> H2O + dCTP + trdox  (cytosol)
   Genes: PODO_RS02330

40. 2'-Deoxyuridine 5'-triphosphate:oxydized-thioredoxin 2'-oxidoreductase (rxn05236_c0), EC 1.17.4.2
   UTP + trdrd -> H2O + dUTP + trdox  (cytosol)
   Genes: PODO_RS02330

41. 2'-Deoxyuridine 5'-diphosphate:oxidized-thioredoxin 2'-oxidoreductase (rxn06075_c0), EC 1.17.4.1
   UDP + trdrd -> H2O + dUDP + trdox  (cytosol)
   Genes: PODO_RS02315 or (nrdF [PODO_RS06585] and nrdE [PODO_RS06590] and nrdI [PODO_RS06595]) or PODO_RS02320

42. ATP:CDP phosphotransferase (rxn00409_c0), EC 2.7.4.6
   ATP + CDP <-> ADP + CTP  (cytosol)
   Genes: ndk [PODO_RS20095]

43. UTP:ammonia ligase(ADP-forming) (rxn00410_c0), EC 6.3.4.2
   ATP + NH3 + UTP <-> ADP + Phosphate + CTP + 2 H+  (cytosol)
   Genes: PODO_RS00595

44. 2'-Deoxycytidine 5'-monophosphate phosphohydrolase (rxn01218_c0), EC 3.1.3.-, 3.1.3.5
   H2O + dCMP -> Phosphate + Deoxycytidine  (cytosol)
   Genes: PODO_RS21805 and PODO_RS02300

45. Deoxycytidine aminohydrolase (rxn01800_c0), EC 3.5.4.14, 3.5.4.5
   H2O + H+ + Deoxycytidine -> NH3 + Deoxyuridine  (cytosol)
   Genes: PODO_RS22415 and PODO_RS10485 and PODO_RS22905

46. dCMP aminohydrolase (rxn01217_c0), EC 3.5.4.12
   H2O + H+ + dCMP -> NH3 + dUMP  (cytosol)
   Genes: PODO_RS23250

47. Orotidine-5'-phosphate:diphosphate phospho-alpha-D-ribosyl-transferase (rxn01362_c0), EC 2.4.2.10
   PRPP + Orotate -> PPi + H+ + Orotidylic acid  (cytosol)
   Genes: pyrE [PODO_RS22500]

48. orotidine-5'-phosphate carboxy-lyase (UMP-forming) (rxn00710_c0), EC 4.1.1.23
   H+ + Orotidylic acid -> CO2 + UMP  (cytosol)
   Genes: pyrF [PODO_RS22505]

49. (S)-Dihydroorotate amidohydrolase (rxn01465_c0), EC 3.5.2.3
   H2O + S-Dihydroorotate <-> H+ + N-Carbamoyl-L-aspartate  (cytosol)
   Genes: PODO_RS22520

50. 2',3'-Cyclic CMP 3'-nucleotidohydrolase (rxn02762_c0), EC 3.1.4.16
   H2O + 2',3'-Cyclic CMP -> H+ + 3'-CMP  (cytosol)
   Genes: PODO_RS01120 and PODO_RS04925

51. Cytidine-5'-monophosphate phosphohydrolase (rxn00363_c0), EC 3.1.3.5, 3.1.3.91
   H2O + CMP -> Phosphate + Cytidine  (cytosol)
   Genes: PODO_RS02300 and PODO_RS21805

52. GTP:cytidine 5'-phosphotransferase (rxn00369_c0), EC 2.7.1.-, 2.7.1.48
   GTP + Cytidine <-> GDP + CMP + H+  (cytosol)
   Genes: udk [PODO_RS01270] or PODO_RS11555

53. ATP:cytidine 5'-phosphotransferase (rxn00365_c0), EC 2.7.1.-, 2.7.1.213, 2.7.1.48
   ATP + Cytidine <-> ADP + CMP + H+  (cytosol)
   Genes: udk [PODO_RS01270] or PODO_RS11555

54. UTP:cytidine 5'-phosphotransferase (rxn00368_c0), EC 2.7.1.48
   UTP + Cytidine <-> UDP + CMP + H+  (cytosol)
   Genes: udk [PODO_RS01270] or PODO_RS11555

55. 2',3'-Cyclic UMP 3'-nucleotidohydrolase (rxn02522_c0), EC 3.1.4.16
   H2O + 2',3'-Cyclic UMP -> H+ + 3'-UMP  (cytosol)
   Genes: PODO_RS04925 and PODO_RS01120

56. 5-Methylcytosine aminohydrolase (rxn01025_c0), EC 3.5.4.1
   H2O + H+ + 5-Methylcytosine -> NH3 + Thymine  (cytosol)
   Genes: PODO_RS29110

57. 5,6-Dihydrothymine:NADP+ oxidoreductase (rxn01028_c0), EC 1.3.1.2
   NADP + Dihydrothymine <-> NADPH + H+ + Thymine  (cytosol)
   Genes: preA [PODO_RS28390]

58. P1,P4-bis(5'-uridyl)-tetraphosphate uridylohydrolase (rxn00714_c0), EC 3.6.1.17
   H2O + UppppU -> UTP + H+ + UMP  (cytosol)
   Genes: PODO_RS07320 and PODO_RS11495 and PODO_RS22965

59. UTP:L-glutamine amido-ligase (ADP-forming) (rxn00412_c0), EC 6.3.4.2
   H2O + ATP + L-Glutamine + UTP -> ADP + Phosphate + L-Glutamate + CTP + 2 H+  (cytosol)
   Genes: PODO_RS00595

60. ATP:UDP phosphotransferase (rxn00117_c0), EC 2.7.4.6
   ATP + UDP <-> ADP + UTP  (cytosol)
   Genes: ndk [PODO_RS20095]

61. hydrogen-carbonate:L-glutamine amido-ligase (ADP-forming, carbamate-phosphorylating) (rxn00414_c0), EC 6.3.5.5
   H2O + 2 ATP + L-Glutamine + H2CO3 -> 2 ADP + Phosphate + L-Glutamate + 2 H+ + Carbamoylphosphate  (cytosol)
   Genes: carA [PODO_RS22515] and carB [PODO_RS22510]

62. Carbamoyl-phosphate:L-aspartate carbamoyltransferase (rxn01018_c0), EC 2.1.3.2
   L-Aspartate + Carbamoylphosphate -> Phosphate + H+ + N-Carbamoyl-L-aspartate  (cytosol)
   Genes: PODO_RS22525

63. 5,6-Dihydrouracil amidohydrolase (rxn01626_c0), EC 3.5.2.2
   H2O + Hydrouracil -> H+ + 3-Ureidopropanoate  (cytosol)
   Genes: hydA [PODO_RS28385]

64. N-Carbamoyl-beta-alanine amidohydrolase (rxn00654_c0), EC 3.5.1.6
   H2O + 2 H+ + 3-Ureidopropanoate -> CO2 + NH3 + beta-Alanine  (cytosol)
   Genes: PODO_RS01300

65. 5,6-Dihydrothymine amidohydrolase (rxn02190_c0), EC 3.5.2.2
   H2O + Dihydrothymine -> H+ + 3-Ureidoisobutyrate  (cytosol)
   Genes: hydA [PODO_RS28385]

66. 3-Ureidoisobutyrate amidohydrolase (rxn03188_c0), EC 3.5.1.6
   H2O + 2 H+ + 3-Ureidoisobutyrate -> CO2 + NH3 + 3-Aminoisobutanoate  (cytosol)
   Genes: PODO_RS01300